Isoquinoline alkaloid biosynthesis in Rhodoferax ferrireducens (strain DSM 15236 / ATCC BAA-621 / T118)
Subsystem of Path2Models BMID000000141118, a genome-scale metabolic model of Rhodoferax ferrireducens (strain DSM 15236 / ATCC BAA-621 / T118). It holds 2 reactions and 5 genes.
The model assigns no subsystems; reactions are grouped by the KEGG pathway of their KEGG reaction, so a group may be only a fragment of its pathway. Arrows are two-way because the pipeline did not curate directions.

1. L-tyrosine:2-oxoglutarate aminotransferase, EC 2.6.1.1, 2.6.1.5, 2.6.1.57, 2.6.1.9
   2-oxoglutarate + L-tyrosine zwitterion <=> 3-(4-hydroxyphenyl)pyruvate + L-glutamate  (intracellular)
   Genes: Rfer_0881 or Rfer_1408 or Rfer_2615 or Rfer_2947 or Rfer_2174

2. L-Tyrosine:oxygen oxidoreductase (deaminating), EC 1.4.3.2
   H(+) + H2O + dioxygen + L-tyrosine zwitterion <=> H(+) + NH4(+) + 3-(4-hydroxyphenyl)pyruvate + hydrogen peroxide  (intracellular)
   Genes: Rfer_0881 or Rfer_1408 or Rfer_2174 or Rfer_2615 or Rfer_2947

Genes: Rfer_0881, Rfer_1408, Rfer_2615, Rfer_2947, Rfer_2174